Tryptophan metabolism in Spirochaeta coccoides (strain ATCC BAA-1237 / DSM 17374 / SPN1)
Subsystem of Path2Models BMID000000141180, a genome-scale metabolic model of Spirochaeta coccoides (strain ATCC BAA-1237 / DSM 17374 / SPN1). It holds 4 reactions and 2 genes.
The model assigns no subsystems; reactions are grouped by the KEGG pathway of their KEGG reaction, so a group may be only a fragment of its pathway. Arrows are two-way because the pipeline did not curate directions.

- 2 H(+) + 2 hydrogen peroxide + 2 superoxide + Cinnavalininate ⇌ 2 3-hydroxyanthranilate + 4 dioxygen in the intracellular. R02670 (EC 1.11.1.21, 1.11.1.6), encoded by Spico_0266.
- H(+) + (5-hydroxyindol-3-yl)acetate + hydrogen peroxide ⇌ (5-hydroxyindol-3-yl)acetaldehyde + H2O + dioxygen in the intracellular. 5-hydroxyindoleacetaldehyde:oxygen oxidoreductase (EC 1.2.3.1), encoded by Spico_0892.
- 2 H(+) + NADH(2-) + (5-hydroxyindol-3-yl)acetate ⇌ (5-hydroxyindol-3-yl)acetaldehyde + H2O + NAD(+) in the intracellular. 5-Hydroxyindoleacetaldehyde:NAD+ oxidoreductase (EC 1.2.1.3), encoded by Spico_0892.
- H2O + indole-3-acetaldehyde + NAD(+) ⇌ 2 H(+) + NADH(2-) + indole-3-acetate in the intracellular. Indole-3-acetaldehyde:NAD+ oxidoreductase (EC 1.2.1.3), encoded by Spico_0892.

Genes: Spico_0266, Spico_0892